One subsystem of Lactobacillus plantarum strain Lp998 (Tjmoutinho/Lactobacillus), a genome-scale metabolic model of Lactiplantibacillus plantarum: 9 reactions and 12 genes.
The model file names no subsystems; reactions are grouped by the subsystem or pathway that their identifiers have in BiGG, VMH, KEGG or MetaCyc, so a group may be only a fragment of its pathway.

reaction | equation | compartment | EC | gene rule | PMID
ATP:(R)-mevalonate 5-phosphotransferase | ATP + Mevalonic acid <-> ADP + H+ + 5-phosphomevalonate | cytosol | 2.7.1.36 | 1590_._484_._peg_._1758 or (1590_._484_._peg_._2719 or 1590_._484_._peg_._93) | -
ATP:(R)-5-phosphomevalonate phosphotransferase | ATP + H+ + 5-phosphomevalonate <-> ADP + 5-diphosphomevalonate | cytosol | 2.7.4.2 | 1590_._484_._peg_._1760 | -
ATP:(R)-5-diphosphomevalonate carboxy-lyase (adding ATP; isopentenyl-diphosphate-forming) | ATP + 5-diphosphomevalonate -> ADP + Phosphate + CO2 + Isopentenyldiphosphate | cytosol | 4.1.1.33 | 1590_._484_._peg_._1759 | -
trans,trans-Farnesyl-diphosphate:isopentenyl-diphosphate farnesyltranstransferase | Isopentenyldiphosphate + Farnesyldiphosphate -> PPi + H+ + Geranylgeranyl diphosphate | cytosol | 2.5.1.29 | (1590_._484_._peg_._174 or 1590_._484_._peg_._2998) or 1590_._484_._peg_._2999 | -
Isopentenyl-diphosphate delta3-delta2-isomerase | Isopentenyldiphosphate <-> DMAPP | cytosol | 5.3.3.2 | 1590_._484_._peg_._1761 | -
Dimethylallyl-diphosphate:isopentenyl-diphosphate | Isopentenyldiphosphate + DMAPP -> PPi + H+ + Geranyldiphosphate | cytosol | 2.5.1.1 | 1590_._484_._peg_._1875 | -
Geranyl-diphosphate:isopentenyl-diphosphate geranyltrans-transferase | Isopentenyldiphosphate + Geranyldiphosphate -> PPi + H+ + Farnesyldiphosphate | cytosol | 2.5.1.10 | 1590_._484_._peg_._1875 or 1590_._484_._peg_._1875 | -
Undecaprenyl diphosphate synthase | 8 Isopentenyldiphosphate + Farnesyldiphosphate <-> 8 PPi + 8 H+ + Bactoprenyl diphosphate | cytosol | 2.5.1.31 | 1590_._484_._peg_._397 | -
(R)-Mevalonate:NAD+ oxidoreductase (CoA-acetylating) | 2 NAD + CoA + Mevalonic acid <-> 2 NADH + 2 H+ + HMG-CoA | cytosol | 1.1.1.88 | 1590_._484_._peg_._2053 | -

Subsystem: Terpenoid backbone biosynthesis